blankName (saracardoso/Metabolic_Models): Transport reactions (part 5 of 20)
Organism: Homo sapiens
4034 reactions and 586 genes.

- cysteine [extracellular] + Na+ [extracellular] + valine [cytosol] → cysteine [cytosol] + Na+ [cytosol] + valine [extracellular]. MAR05718, encoded by SLC7A6. PMID 14770309, 14770310.
- cysteine [cytosol] + Na+ [extracellular] + proline [extracellular] → cysteine [extracellular] + Na+ [cytosol] + proline [cytosol]. MAR05745, encoded by SLC7A6. PMID 14770309, 14770310.
- cysteine [extracellular] + Na+ [extracellular] + threonine [cytosol] → cysteine [cytosol] + Na+ [cytosol] + threonine [extracellular]. MAR05719, encoded by SLC7A6 or SLC1A5 or SLC1A4 or SLC7A11. PMID 14770309, 14770310. Closed in the default model.
- cysteine [cytosol] + Na+ [extracellular] + valine [extracellular] → cysteine [extracellular] + Na+ [cytosol] + valine [cytosol]. MAR05775, encoded by SLC7A6. PMID 14770309, 14770310.
- cysteine [extracellular] + homoserine [cytosol] + Na+ [extracellular] → cysteine [cytosol] + homoserine [extracellular] + Na+ [cytosol]. MAR05720, encoded by SLC7A6. PMID 14770309, 14770310.
- cysteine [cytosol] + Na+ [extracellular] + threonine [extracellular] → cysteine [extracellular] + Na+ [cytosol] + threonine [cytosol]. MAR05790, encoded by SLC7A6 or SLC1A5 or SLC1A4. PMID 14770309, 14770310.
- cysteine [extracellular] + isoleucine [cytosol] + Na+ [extracellular] → cysteine [cytosol] + isoleucine [extracellular] + Na+ [cytosol]. MAR05721, encoded by SLC7A6. PMID 14770309, 14770310.
- cysteine [cytosol] + homoserine [extracellular] + Na+ [extracellular] → cysteine [extracellular] + homoserine [cytosol] + Na+ [cytosol]. MAR05805, encoded by SLC7A6. PMID 14770309, 14770310.
- cysteine [extracellular] + lysine [cytosol] + Na+ [extracellular] → cysteine [cytosol] + lysine [extracellular] + Na+ [cytosol]. MAR05867, encoded by SLC7A6. PMID 14770309, 14770310.
- cysteine [cytosol] + isoleucine [extracellular] + Na+ [extracellular] → cysteine [extracellular] + isoleucine [cytosol] + Na+ [cytosol]. MAR05820, encoded by SLC7A6. PMID 14770309, 14770310.
- cysteine [extracellular] + Na+ [extracellular] + ornithine [cytosol] → cysteine [cytosol] + Na+ [cytosol] + ornithine [extracellular]. MAR05869, encoded by SLC7A6. PMID 14770309, 14770310.
- cysteine [cytosol] + lysine [extracellular] → cysteine [extracellular] + lysine [cytosol]. MAR05915, encoded by SLC7A9 and SLC7A6 and SLC3A1. PMID 14770309, 14770310. Closed in the default model.
- cysteine [extracellular] + histidine [cytosol] + Na+ [extracellular] → cysteine [cytosol] + histidine [extracellular] + Na+ [cytosol]. MAR05870, encoded by SLC7A6. PMID 14770309, 14770310.
- cysteine [cytosol] + ornithine [extracellular] → cysteine [extracellular] + ornithine [cytosol]. MAR05947, encoded by SLC7A9 and SLC7A6 and SLC3A1. PMID 14770309, 14770310. Closed in the default model.
- cysteine [extracellular] + Na+ [extracellular] → cysteine [cytosol] + Na+ [cytosol]. MAR06377, encoded by SLC6A15 or SLC1A5 or SLC1A4 or SLC38A4 or SLC6A19 or SLC6A14. PMID 12845534, 10823827, 11452978, 15632147. Closed in the default model.
- cysteine [cytosol] + histidine [extracellular] → cysteine [extracellular] + histidine [cytosol]. MAR05963, encoded by SLC7A9 and SLC7A6 and SLC3A1. PMID 14770309, 14770310. Closed in the default model.
- chloride [extracellular] + cysteine [extracellular] + 2 Na+ [extracellular] → chloride [cytosol] + cysteine [cytosol] + 2 Na+ [cytosol]. MAR09599, encoded by SLC6A9 or SLC6A14. Closed in the default model.
- cysteine [cytosol] → cysteine [mitochondria]. MAR05121, no gene assigned. PMID 911815, 12930836, 16288981.
- cysteine [extracellular] + H+ [cytosol] + Na+ [extracellular] ⇌ cysteine [cytosol] + H+ [extracellular] + Na+ [cytosol]. Transport of L-Cysteine with Symport of Sodium And Antiport of Proton by Snat5 Transporter, encoded by SLC38A5. PMID 12845534, 4652039, 18195088.
- chloride [extracellular] + cysteine [extracellular] + Na+ [extracellular] → chloride [cytosol] + cysteine [cytosol] + Na+ [cytosol]. Cysteine Transport by B0At3, encoded by CLTRN and SLC6A18. Closed in the default model.
- histidine [cytosol] → histidine [extracellular]. MAR05070, encoded by (SLC7A8 and SLC3A2) or SLC7A2 or SLC7A5 or SLC36A1 or SLC7A1 or SLC43A1 or SLC7A7 or SLC7A3 or SLC43A2. PMID 14770310, 11004451, 15465786, 16082501, 17466261, 7718542, 10049700, 10072483, 10391915, 10574970, 11311135, 11389679, 11557028, 11564694, 11742812, 11827462, 12117417, 12824232, 14574404, 7690540, 9751058, 9759917, 12883891, 16288981, 1904693, 4424190, 6432599, 9868191. Closed in the default model.
- histidine [extracellular] + Na+ [extracellular] → histidine [cytosol] + Na+ [cytosol]. MAR05333, encoded by SLC38A2 or SLC38A4 or SLC6A14. PMID 10823827, 12845534. Closed in the default model.
- histidine [cytosol] + lysine [extracellular] ⇌ histidine [extracellular] + lysine [cytosol]. MAR05580, encoded by SLC7A6 or SLC7A5. PMID 14770309, 14770310.
- H+ [cytosol] + histidine [extracellular] + 2 Na+ [extracellular] → H+ [extracellular] + histidine [cytosol] + 2 Na+ [cytosol]. MAR05335, encoded by SLC38A3. Closed in the default model.
- histidine [cytosol] + ornithine [extracellular] ⇌ histidine [extracellular] + ornithine [cytosol]. MAR05585, encoded by SLC7A6 or SLC7A5. PMID 14770309, 14770310.
- glycine [cytosol] + histidine [extracellular] → glycine [extracellular] + histidine [cytosol]. MAR05955, encoded by SLC7A9 and SLC7A6 and SLC3A1. PMID 14770309, 14770310. Closed in the default model.
- glycine [extracellular] + Na+ [extracellular] + serine [cytosol] → glycine [cytosol] + Na+ [cytosol] + serine [extracellular]. MAR05589, encoded by SLC7A6 or SLC7A5. PMID 14770309, 14770310.
- glycine [cytosol] + Na+ [extracellular] + serine [extracellular] → glycine [extracellular] + Na+ [cytosol] + serine [cytosol]. MAR05632, encoded by SLC7A6 or SLC7A5. PMID 14770309, 14770310.
- glycine [extracellular] + methionine [cytosol] + Na+ [extracellular] → glycine [cytosol] + methionine [extracellular] + Na+ [cytosol]. MAR05590, encoded by SLC7A6 or SLC7A5. PMID 14770309, 14770310.
- glycine [cytosol] + methionine [extracellular] + Na+ [extracellular] → glycine [extracellular] + methionine [cytosol] + Na+ [cytosol]. MAR05647, encoded by SLC7A6 or SLC7A5. PMID 14770309, 14770310.
- glycine [extracellular] + Na+ [extracellular] + tryptophan [cytosol] → glycine [cytosol] + Na+ [cytosol] + tryptophan [extracellular]. MAR05591, encoded by SLC7A6 or SLC7A5. PMID 14770309, 14770310.
- glycine [cytosol] + Na+ [extracellular] + tryptophan [extracellular] → glycine [extracellular] + Na+ [cytosol] + tryptophan [cytosol]. MAR05662, encoded by SLC7A6 or SLC7A5. PMID 14770309, 14770310.
- glycine [extracellular] + Na+ [extracellular] + phenylalanine [cytosol] → glycine [cytosol] + Na+ [cytosol] + phenylalanine [extracellular]. MAR05592, encoded by SLC7A6 or SLC7A5. PMID 14770309, 14770310.
- glycine [cytosol] + Na+ [extracellular] + phenylalanine [extracellular] → glycine [extracellular] + Na+ [cytosol] + phenylalanine [cytosol]. MAR05677, encoded by SLC7A6. PMID 14770309, 14770310.
- glycine [extracellular] + Na+ [extracellular] + tyrosine [cytosol] → glycine [cytosol] + Na+ [cytosol] + tyrosine [extracellular]. MAR05593, encoded by SLC7A6 or SLC7A5. PMID 14770309, 14770310.
- glycine [cytosol] + Na+ [extracellular] + tyrosine [extracellular] → glycine [extracellular] + Na+ [cytosol] + tyrosine [cytosol]. MAR05692, encoded by SLC7A6. PMID 14770309, 14770310.
- glycine [extracellular] + leucine [cytosol] + Na+ [extracellular] → glycine [cytosol] + leucine [extracellular] + Na+ [cytosol]. MAR05595, encoded by SLC7A6 or SLC7A5. PMID 14770309, 14770310.
- glycine [cytosol] + leucine [extracellular] + Na+ [extracellular] → glycine [extracellular] + leucine [cytosol] + Na+ [cytosol]. MAR05722, encoded by SLC7A6. PMID 14770309, 14770310.
- glycine [extracellular] + Na+ [extracellular] + proline [cytosol] → glycine [cytosol] + Na+ [cytosol] + proline [extracellular]. MAR05596, encoded by SLC7A6 or SLC7A5. PMID 14770309, 14770310.
- glycine [cytosol] + Na+ [extracellular] + proline [extracellular] → glycine [extracellular] + Na+ [cytosol] + proline [cytosol]. MAR05737, encoded by SLC7A6. PMID 14770309, 14770310.
- glycine [extracellular] + Na+ [extracellular] + valine [cytosol] → glycine [cytosol] + Na+ [cytosol] + valine [extracellular]. MAR05598, encoded by SLC7A6 or SLC7A5. PMID 14770309, 14770310.
- glycine [cytosol] + Na+ [extracellular] + valine [extracellular] → glycine [extracellular] + Na+ [cytosol] + valine [cytosol]. MAR05767, encoded by SLC7A6. PMID 14770309, 14770310.
- glycine [extracellular] + Na+ [extracellular] + threonine [cytosol] → glycine [cytosol] + Na+ [cytosol] + threonine [extracellular]. MAR05599, encoded by SLC7A6 or SLC7A5. PMID 14770309, 14770310.
- glycine [cytosol] + Na+ [extracellular] + threonine [extracellular] → glycine [extracellular] + Na+ [cytosol] + threonine [cytosol]. MAR05782, encoded by SLC7A6. PMID 14770309, 14770310.
- glycine [extracellular] + homoserine [cytosol] + Na+ [extracellular] → glycine [cytosol] + homoserine [extracellular] + Na+ [cytosol]. MAR05600, encoded by SLC7A6 or SLC7A5. PMID 14770309, 14770310.
- glycine [cytosol] + homoserine [extracellular] + Na+ [extracellular] → glycine [extracellular] + homoserine [cytosol] + Na+ [cytosol]. MAR05797, encoded by SLC7A6. PMID 14770309, 14770310.
- glycine [extracellular] + isoleucine [cytosol] + Na+ [extracellular] → glycine [cytosol] + isoleucine [extracellular] + Na+ [cytosol]. MAR05601, encoded by SLC7A6 or SLC7A5. PMID 14770309, 14770310.
- glycine [cytosol] + isoleucine [extracellular] + Na+ [extracellular] → glycine [extracellular] + isoleucine [cytosol] + Na+ [cytosol]. MAR05812, encoded by SLC7A6. PMID 14770309, 14770310.
- glycine [extracellular] + lysine [cytosol] + Na+ [extracellular] → glycine [cytosol] + lysine [extracellular] + Na+ [cytosol]. MAR05827, encoded by SLC7A6. PMID 14770309, 14770310.
- glycine [cytosol] + lysine [extracellular] → glycine [extracellular] + lysine [cytosol]. MAR05907, encoded by SLC7A9 and SLC7A6 and SLC3A1. PMID 14770309, 14770310. Closed in the default model.
- glycine [extracellular] + Na+ [extracellular] + ornithine [cytosol] → glycine [cytosol] + Na+ [cytosol] + ornithine [extracellular]. MAR05829, encoded by SLC7A6. PMID 14770309, 14770310.
- glycine [cytosol] + ornithine [extracellular] → glycine [extracellular] + ornithine [cytosol]. MAR05939, encoded by SLC7A9 and SLC7A6 and SLC3A1. PMID 14770309, 14770310. Closed in the default model.
- glycine [extracellular] + histidine [cytosol] + Na+ [extracellular] → glycine [cytosol] + histidine [extracellular] + Na+ [cytosol]. MAR05830, encoded by SLC7A6. PMID 14770309, 14770310.
- D-alanine [cytosol] + glycine [extracellular] ⇌ D-alanine [extracellular] + glycine [cytosol]. MAR07644, encoded by SLC7A10 and SLC3A2.
- D-alanine [extracellular] + H+ [extracellular] → D-alanine [cytosol] + H+ [cytosol]. MAR07645, encoded by SLC36A1. Closed in the default model.
- D-alanine [cytosol] + glutamine [extracellular] → D-alanine [extracellular] + glutamine [cytosol]. MAR07643, encoded by SLC7A10 and SLC3A2. Closed in the default model.
- D-alanine [extracellular] → D-alanine [cytosol]. MAR09190, encoded by SLC7A10 and SLC3A2. Closed in the default model.
- D-alanine [cytosol] → D-alanine [peroxisome]. MAR07646, encoded by SLC36A1. Closed in the default model.
- glutamine [cytosol] + leucine [extracellular] + Na+ [extracellular] → glutamine [extracellular] + leucine [cytosol] + Na+ [cytosol]. MAR05724, encoded by SLC7A6. PMID 14770309, 14770310.
- glutamine [extracellular] + leucine [cytosol] + Na+ [extracellular] → glutamine [cytosol] + leucine [extracellular] + Na+ [cytosol]. MAR05625, encoded by SLC7A6 or SLC7A5. PMID 14770309, 14770310.
- glutamine [cytosol] + Na+ [extracellular] + proline [extracellular] → glutamine [extracellular] + Na+ [cytosol] + proline [cytosol]. MAR05739, encoded by SLC7A6. PMID 14770309, 14770310.
- glutamine [extracellular] + Na+ [extracellular] + proline [cytosol] → glutamine [cytosol] + Na+ [cytosol] + proline [extracellular]. MAR05626, encoded by SLC7A6 or SLC7A5. PMID 14770309, 14770310.
- glutamine [cytosol] + Na+ [extracellular] + valine [extracellular] → glutamine [extracellular] + Na+ [cytosol] + valine [cytosol]. MAR05769, encoded by SLC7A6. PMID 14770309, 14770310.
- glutamine [extracellular] + Na+ [extracellular] + valine [cytosol] → glutamine [cytosol] + Na+ [cytosol] + valine [extracellular]. MAR05628, encoded by SLC7A6 or SLC7A5. PMID 14770309, 14770310.
- glutamine [cytosol] + Na+ [extracellular] + threonine [extracellular] → glutamine [extracellular] + Na+ [cytosol] + threonine [cytosol]. MAR05784, encoded by SLC7A6 or SLC1A5. PMID 14770309, 14770310.
- glutamine [extracellular] + Na+ [extracellular] + threonine [cytosol] → glutamine [cytosol] + Na+ [cytosol] + threonine [extracellular]. MAR05629, encoded by SLC7A6 or SLC1A5. PMID 14770309, 14770310.
- glutamine [cytosol] + homoserine [extracellular] + Na+ [extracellular] → glutamine [extracellular] + homoserine [cytosol] + Na+ [cytosol]. MAR05799, encoded by SLC7A6. PMID 14770309, 14770310.
- glutamine [extracellular] + homoserine [cytosol] + Na+ [extracellular] → glutamine [cytosol] + homoserine [extracellular] + Na+ [cytosol]. MAR05630, encoded by SLC7A6 or SLC7A5. PMID 14770309, 14770310.
- glutamine [cytosol] + isoleucine [extracellular] + Na+ [extracellular] → glutamine [extracellular] + isoleucine [cytosol] + Na+ [cytosol]. MAR05814, encoded by SLC7A6. PMID 14770309, 14770310.
- glutamine [extracellular] + isoleucine [cytosol] + Na+ [extracellular] → glutamine [cytosol] + isoleucine [extracellular] + Na+ [cytosol]. MAR05631, encoded by SLC7A6 or SLC7A5. PMID 14770309, 14770310.
- glutamine [cytosol] + lysine [extracellular] → glutamine [extracellular] + lysine [cytosol]. MAR05909, encoded by SLC7A9 and SLC7A6 and SLC3A1. PMID 14770309, 14770310. Closed in the default model.
- glutamine [extracellular] + lysine [cytosol] + Na+ [extracellular] → glutamine [cytosol] + lysine [extracellular] + Na+ [cytosol]. MAR05837, encoded by SLC7A6. PMID 14770309, 14770310.
- glutamine [cytosol] + ornithine [extracellular] → glutamine [extracellular] + ornithine [cytosol]. MAR05941, encoded by SLC7A9 and SLC7A6 and SLC3A1. PMID 14770309, 14770310. Closed in the default model.
- glutamine [extracellular] + Na+ [extracellular] + ornithine [cytosol] → glutamine [cytosol] + Na+ [cytosol] + ornithine [extracellular]. MAR05839, encoded by SLC7A6. PMID 14770309, 14770310.
- glutamine [cytosol] + histidine [extracellular] → glutamine [extracellular] + histidine [cytosol]. MAR05957, encoded by SLC7A9 and SLC7A6 and SLC3A1. PMID 14770309, 14770310. Closed in the default model.
- glutamine [extracellular] + histidine [cytosol] + Na+ [extracellular] → glutamine [cytosol] + histidine [extracellular] + Na+ [cytosol]. MAR05840, encoded by SLC7A6. PMID 14770309, 14770310.
- glutamine [cytosol] + H+ [inner mitochondria] → glutamine [mitochondria] + H+ [mitochondria]. MAR05101, no gene assigned. PMID 11004451, 2015813. Closed in the default model.
- glutamine [mitochondria] + H+ [inner mitochondria] → glutamine [cytosol] + H+ [mitochondria]. MAR05102, no gene assigned. Closed in the default model.
- glutamine [cytosol] → glutamine [mitochondria]. L-Glutamine Transport via Electroneutral Transporter, no gene assigned.
- histidine [extracellular] + serine [cytosol] → histidine [cytosol] + serine [extracellular]. MAR05958, encoded by SLC7A9 and SLC7A6 and SLC3A1. PMID 14770309, 14770310. Closed in the default model.
- histidine [cytosol] + Na+ [extracellular] + serine [extracellular] → histidine [extracellular] + Na+ [cytosol] + serine [cytosol]. MAR05845, encoded by SLC7A6. PMID 14770309, 14770310.
- histidine [extracellular] + methionine [cytosol] → histidine [cytosol] + methionine [extracellular]. MAR05959, encoded by SLC7A9 and SLC7A6 and SLC3A1. PMID 14770309, 14770310. Closed in the default model.
- histidine [cytosol] + methionine [extracellular] + Na+ [extracellular] → histidine [extracellular] + methionine [cytosol] + Na+ [cytosol]. MAR05850, encoded by SLC7A6. PMID 14770309, 14770310.
- histidine [extracellular] + tryptophan [cytosol] → histidine [cytosol] + tryptophan [extracellular]. MAR05960, encoded by SLC7A9 and SLC7A6 and SLC3A1. PMID 14770309, 14770310. Closed in the default model.
- histidine [cytosol] + Na+ [extracellular] + tryptophan [extracellular] → histidine [extracellular] + Na+ [cytosol] + tryptophan [cytosol]. MAR05855, encoded by SLC7A6. PMID 14770309, 14770310.
- histidine [extracellular] + phenylalanine [cytosol] → histidine [cytosol] + phenylalanine [extracellular]. MAR05961, encoded by SLC7A9 and SLC7A6 and SLC3A1. PMID 14770309, 14770310. Closed in the default model.
- histidine [cytosol] + Na+ [extracellular] + phenylalanine [extracellular] → histidine [extracellular] + Na+ [cytosol] + phenylalanine [cytosol]. MAR05860, encoded by SLC7A6. PMID 14770309, 14770310.
- histidine [extracellular] + tyrosine [cytosol] → histidine [cytosol] + tyrosine [extracellular]. MAR05962, encoded by SLC7A9 and SLC7A6 and SLC3A1. PMID 14770309, 14770310. Closed in the default model.
- histidine [cytosol] + Na+ [extracellular] + tyrosine [extracellular] → histidine [extracellular] + Na+ [cytosol] + tyrosine [cytosol]. MAR05865, encoded by SLC7A6. PMID 14770309, 14770310.
- histidine [extracellular] + leucine [cytosol] → histidine [cytosol] + leucine [extracellular]. MAR05964, encoded by SLC7A9 and SLC7A6 and SLC3A1. PMID 14770309, 14770310. Closed in the default model.
- histidine [cytosol] + leucine [extracellular] + Na+ [extracellular] → histidine [extracellular] + leucine [cytosol] + Na+ [cytosol]. MAR05875, encoded by SLC7A6. PMID 14770309, 14770310.
- histidine [extracellular] + proline [cytosol] → histidine [cytosol] + proline [extracellular]. MAR05965, encoded by SLC7A9 and SLC7A6 and SLC3A1. PMID 14770309, 14770310. Closed in the default model.
- histidine [cytosol] + Na+ [extracellular] + proline [extracellular] → histidine [extracellular] + Na+ [cytosol] + proline [cytosol]. MAR05880, encoded by SLC7A6. PMID 14770309, 14770310.
- histidine [extracellular] + valine [cytosol] → histidine [cytosol] + valine [extracellular]. MAR05967, encoded by SLC7A9 and SLC7A6 and SLC3A1. PMID 14770309, 14770310. Closed in the default model.
- histidine [cytosol] + Na+ [extracellular] + valine [extracellular] → histidine [extracellular] + Na+ [cytosol] + valine [cytosol]. MAR05890, encoded by SLC7A6. PMID 14770309, 14770310.
- histidine [extracellular] + threonine [cytosol] → histidine [cytosol] + threonine [extracellular]. MAR05968, encoded by SLC7A9 and SLC7A6 and SLC3A1. PMID 14770309, 14770310. Closed in the default model.
- histidine [cytosol] + Na+ [extracellular] + threonine [extracellular] → histidine [extracellular] + Na+ [cytosol] + threonine [cytosol]. MAR05895, encoded by SLC7A6. PMID 14770309, 14770310.
- histidine [extracellular] + homoserine [cytosol] → histidine [cytosol] + homoserine [extracellular]. MAR05969, encoded by SLC7A9 and SLC7A6 and SLC3A1. PMID 14770309, 14770310. Closed in the default model.
- histidine [cytosol] + homoserine [extracellular] + Na+ [extracellular] → histidine [extracellular] + homoserine [cytosol] + Na+ [cytosol]. MAR05900, encoded by SLC7A6. PMID 14770309, 14770310.
- histidine [extracellular] + isoleucine [cytosol] → histidine [cytosol] + isoleucine [extracellular]. MAR05970, encoded by SLC7A9 and SLC7A6 and SLC3A1. PMID 14770309, 14770310. Closed in the default model.
- histidine [cytosol] + isoleucine [extracellular] + Na+ [extracellular] → histidine [extracellular] + isoleucine [cytosol] + Na+ [cytosol]. MAR05905, encoded by SLC7A6. PMID 14770309, 14770310.
- H+ [cytosol] + histidine [extracellular] + Na+ [extracellular] → H+ [extracellular] + histidine [cytosol] + Na+ [cytosol]. MAR06384, encoded by SLC38A5 or SLC38A2 or SLC6A14. PMID 12845534. Closed in the default model.
- H+ [cytosol] + histidine [cytosol] + lysine [mitochondria] → H+ [mitochondria] + histidine [mitochondria] + lysine [cytosol]. MAR06303, encoded by SLC25A2. PMID 14598172. Closed in the default model.
- histidine [mitochondria] + lysine [cytosol] + H+ [inner mitochondria] → H+ [mitochondria] + histidine [cytosol] + lysine [mitochondria]. MAR06304, encoded by SLC25A2. PMID 14598172. Closed in the default model.
- H+ [cytosol] + histidine [cytosol] + ornithine [mitochondria] → H+ [mitochondria] + histidine [mitochondria] + ornithine [cytosol]. MAR06313, encoded by SLC25A15 or SLC25A2. PMID 14598172.
- histidine [mitochondria] + ornithine [cytosol] + H+ [inner mitochondria] → H+ [mitochondria] + histidine [cytosol] + ornithine [mitochondria]. MAR06314, encoded by SLC25A15 or SLC25A2. PMID 14598172.
- citrulline [mitochondria] + histidine [cytosol] + H+ [inner mitochondria] → citrulline [cytosol] + H+ [mitochondria] + histidine [mitochondria]. MAR06316, encoded by SLC25A2. PMID 14598172. Closed in the default model.
- citrulline [cytosol] + H+ [cytosol] + lysine [mitochondria] → citrulline [mitochondria] + H+ [mitochondria] + lysine [cytosol]. MAR06305, encoded by SLC25A2. PMID 14598172. Closed in the default model.
- citrulline [mitochondria] + lysine [cytosol] + H+ [inner mitochondria] → citrulline [cytosol] + H+ [mitochondria] + lysine [mitochondria]. MAR06306, encoded by SLC25A2. PMID 14598172. Closed in the default model.
- citrulline [cytosol] + histidine [mitochondria] + H+ [inner mitochondria] → citrulline [mitochondria] + H+ [mitochondria] + histidine [cytosol]. MAR06315, encoded by SLC25A2. PMID 14598172. Closed in the default model.
- citrulline [mitochondria] + ornithine [cytosol] + H+ [inner mitochondria] → citrulline [cytosol] + H+ [mitochondria] + ornithine [mitochondria]. MAR06317, encoded by SLC25A15 or SLC25A2. PMID 14598172.
- citrulline [cytosol] + H+ [cytosol] + ornithine [mitochondria] → citrulline [mitochondria] + H+ [mitochondria] + ornithine [cytosol]. MAR06318, encoded by SLC25A15 or SLC25A2. PMID 14598172.
- citrulline [mitochondria] + H+ [inner mitochondria] → citrulline [cytosol] + H+ [mitochondria]. MAR06327, encoded by SLC25A15 or SLC25A2. PMID 14598172, 8132483.
- citrulline [mitochondria] ⇌ citrulline [cytosol]. Citrulline Mitochondrial Transport via Proton Antiport (EC 3.2.1.14), encoded by SLC25A15 or SLC25A2. PMID 14598172.
- citrulline [cytosol] + ornithine [extracellular] → citrulline [extracellular] + ornithine [cytosol]. Amino Acid-Polyamine-Organocation (Apc) Tcdb:2.A.3.8.15, encoded by SLC7A9. PMID 14770309, 14770310. Closed in the default model.
- lysine [cytosol] + ornithine [extracellular] ⇌ lysine [extracellular] + ornithine [cytosol]. MAR05579, encoded by SLC7A6 or SLC7A5. PMID 14770309, 14770310.
- lysine [extracellular] → lysine [cytosol]. MAR05071, encoded by SLC7A2 or SLC38A4 or SLC7A1 or SLC7A3. PMID 17466261, 7718542, 10049700, 10072483, 10391915, 10574970, 11004451, 11311135, 11389679, 11557028, 11564694, 11742812, 11827462, 12117417, 12824232, 14574404, 14770310, 7690540, 9751058, 9759917, 12883891, 16288981, 1904693, 4424190, 6432599, 9868191, 15465786, 16082501. Closed in the default model.
- lysine [cytosol] + Na+ [extracellular] + serine [extracellular] → lysine [extracellular] + Na+ [cytosol] + serine [cytosol]. MAR05842, encoded by SLC7A6 or SLC3A1 or SLC7A7. PMID 14770309, 14770310. Closed in the default model.
- lysine [extracellular] + serine [cytosol] → lysine [cytosol] + serine [extracellular]. MAR05910, encoded by SLC7A9 and SLC7A6 and SLC3A1. PMID 14770309, 14770310. Closed in the default model.
- lysine [cytosol] + methionine [extracellular] + Na+ [extracellular] → lysine [extracellular] + methionine [cytosol] + Na+ [cytosol]. MAR05847, encoded by SLC7A6. PMID 14770309, 14770310.
- lysine [extracellular] + methionine [cytosol] → lysine [cytosol] + methionine [extracellular]. MAR05911, encoded by SLC7A9 and SLC7A6 and SLC3A1. PMID 14770309, 14770310. Closed in the default model.
- lysine [cytosol] + Na+ [extracellular] + tryptophan [extracellular] → lysine [extracellular] + Na+ [cytosol] + tryptophan [cytosol]. MAR05852, encoded by SLC7A6. PMID 14770309, 14770310.
- lysine [extracellular] + tryptophan [cytosol] → lysine [cytosol] + tryptophan [extracellular]. MAR05912, encoded by SLC7A9 and SLC7A6 and SLC3A1. PMID 14770309, 14770310. Closed in the default model.
- lysine [cytosol] + Na+ [extracellular] + phenylalanine [extracellular] → lysine [extracellular] + Na+ [cytosol] + phenylalanine [cytosol]. MAR05857, encoded by SLC7A6. PMID 14770309, 14770310.
- lysine [extracellular] + phenylalanine [cytosol] → lysine [cytosol] + phenylalanine [extracellular]. MAR05913, encoded by SLC7A9 and SLC7A6 and SLC3A1. PMID 14770309, 14770310. Closed in the default model.
- lysine [cytosol] + Na+ [extracellular] + tyrosine [extracellular] → lysine [extracellular] + Na+ [cytosol] + tyrosine [cytosol]. MAR05862, encoded by SLC7A6. PMID 14770309, 14770310.
- lysine [extracellular] + tyrosine [cytosol] → lysine [cytosol] + tyrosine [extracellular]. MAR05914, encoded by SLC7A9 and SLC7A6 and SLC3A1. PMID 14770309, 14770310. Closed in the default model.
- leucine [extracellular] + lysine [cytosol] + Na+ [extracellular] → leucine [cytosol] + lysine [extracellular] + Na+ [cytosol]. MAR05872, encoded by SLC7A6. PMID 14770309, 14770310.
- leucine [cytosol] → leucine [extracellular]. MAR05085, encoded by (SLC7A8 and SLC3A2) or SLC7A2 or SLC7A5 or SLC36A1 or SLC7A1 or SLC43A1 or SLC7A7 or SLC7A3 or SLC43A2. PMID 12930836, 16288981, 911815, 10049700, 10574970, 11389679, 11557028, 11564694, 12824232, 14574404. Closed in the default model.
- leucine [extracellular] + Na+ [extracellular] → leucine [cytosol] + Na+ [cytosol]. MAR05315, encoded by SLC7A2 or SLC6A15 or SLC38A1 or SLC38A2 or SLC38A4 or SLC7A1 or SLC7A3 or SLC3A2 or SLC6A19 or SLC6A14. PMID 12930836, 17322374. Closed in the default model.
- leucine [cytosol] + serine [extracellular] ⇌ leucine [extracellular] + serine [cytosol]. MAR05505, encoded by SLC7A5. PMID 14770309, 14770310.
- leucine [cytosol] + methionine [extracellular] ⇌ leucine [extracellular] + methionine [cytosol]. MAR05516, encoded by SLC7A5 and SLC3A2. PMID 14770309, 14770310.
- leucine [cytosol] + tryptophan [extracellular] ⇌ leucine [extracellular] + tryptophan [cytosol]. MAR05526, encoded by SLC7A5. PMID 14770309, 14770310.
- leucine [cytosol] + tyrosine [extracellular] ⇌ leucine [extracellular] + tyrosine [cytosol]. MAR05543, encoded by SLC7A5. PMID 14770309, 14770310.
- leucine [cytosol] + proline [extracellular] ⇌ leucine [extracellular] + proline [cytosol]. MAR05557, encoded by SLC7A5. PMID 14770309, 14770310.
- leucine [cytosol] + valine [extracellular] ⇌ leucine [extracellular] + valine [cytosol]. MAR05559, encoded by SLC7A5. PMID 14770309, 14770310.
- leucine [cytosol] + threonine [extracellular] ⇌ leucine [extracellular] + threonine [cytosol]. MAR05560, encoded by SLC7A5. PMID 14770309, 14770310.
- homoserine [cytosol] + leucine [extracellular] ⇌ homoserine [extracellular] + leucine [cytosol]. MAR05561, encoded by SLC7A5. PMID 14770309, 14770310.
- homoserine [cytosol] + serine [extracellular] ⇌ homoserine [extracellular] + serine [cytosol]. MAR05510, encoded by SLC7A5. PMID 14770309, 14770310.
- homoserine [cytosol] + methionine [extracellular] ⇌ homoserine [extracellular] + methionine [cytosol]. MAR05521, encoded by SLC7A5. PMID 14770309, 14770310.
- homoserine [cytosol] + tyrosine [extracellular] ⇌ homoserine [extracellular] + tyrosine [cytosol]. MAR05548, encoded by SLC7A5. PMID 14770309, 14770310.
- homoserine [cytosol] + proline [extracellular] ⇌ homoserine [extracellular] + proline [cytosol]. MAR05566, encoded by SLC7A5. PMID 14770309, 14770310.
- homoserine [cytosol] + valine [extracellular] ⇌ homoserine [extracellular] + valine [cytosol]. MAR05573, encoded by SLC7A5. PMID 14770309, 14770310.
- homoserine [cytosol] + threonine [extracellular] ⇌ homoserine [extracellular] + threonine [cytosol]. MAR05575, encoded by SLC7A5. PMID 14770309, 14770310.
- homoserine [cytosol] + isoleucine [extracellular] ⇌ homoserine [extracellular] + isoleucine [cytosol]. MAR05577, encoded by SLC7A5. PMID 14770309, 14770310.
- homoserine [extracellular] + Na+ [extracellular] + serine [cytosol] → homoserine [cytosol] + Na+ [cytosol] + serine [extracellular]. MAR05800, encoded by SLC7A6. PMID 14770309, 14770310.
- homoserine [cytosol] → homoserine [extracellular]. MAR05441, encoded by SLC43A1. PMID 12930836, 16288981, 911815, 10049700, 10574970, 11389679, 11557028, 11564694, 12824232, 14574404. Closed in the default model.
- homoserine [extracellular] + methionine [cytosol] + Na+ [extracellular] → homoserine [cytosol] + methionine [extracellular] + Na+ [cytosol]. MAR05801, encoded by SLC7A6. PMID 14770309, 14770310.
- homoserine [cytosol] + tryptophan [extracellular] → homoserine [extracellular] + tryptophan [cytosol]. MAR05531, encoded by SLC7A5 or ABCA1. PMID 14770309, 14770310. Closed in the default model.
- homoserine [extracellular] + Na+ [extracellular] + tryptophan [cytosol] → homoserine [cytosol] + Na+ [cytosol] + tryptophan [extracellular]. MAR05802, encoded by SLC7A6. PMID 14770309, 14770310.
- homoserine [cytosol] + phenylalanine [extracellular] → homoserine [extracellular] + phenylalanine [cytosol]. MAR05540, encoded by SLC7A5 or ABCA1. PMID 14770309, 14770310. Closed in the default model.
- homoserine [extracellular] + Na+ [extracellular] + phenylalanine [cytosol] → homoserine [cytosol] + Na+ [cytosol] + phenylalanine [extracellular]. MAR05803, encoded by SLC7A6. PMID 14770309, 14770310.
- homoserine [cytosol] + Na+ [extracellular] + serine [extracellular] → homoserine [extracellular] + Na+ [cytosol] + serine [cytosol]. MAR05645, encoded by SLC7A6 or SLC7A5. PMID 14770309, 14770310.
- homoserine [extracellular] + Na+ [extracellular] + tyrosine [cytosol] → homoserine [cytosol] + Na+ [cytosol] + tyrosine [extracellular]. MAR05804, encoded by SLC7A6. PMID 14770309, 14770310.
- homoserine [cytosol] + methionine [extracellular] + Na+ [extracellular] → homoserine [extracellular] + methionine [cytosol] + Na+ [cytosol]. MAR05660, encoded by SLC7A6 or SLC7A5. PMID 14770309, 14770310.
- homoserine [extracellular] + leucine [cytosol] + Na+ [extracellular] → homoserine [cytosol] + leucine [extracellular] + Na+ [cytosol]. MAR05806, encoded by SLC7A6. PMID 14770309, 14770310.
- homoserine [cytosol] + Na+ [extracellular] + tryptophan [extracellular] → homoserine [extracellular] + Na+ [cytosol] + tryptophan [cytosol]. MAR05675, encoded by SLC7A6 or SLC7A5. PMID 14770309, 14770310.
- homoserine [extracellular] + Na+ [extracellular] + proline [cytosol] → homoserine [cytosol] + Na+ [cytosol] + proline [extracellular]. MAR05807, encoded by SLC7A6. PMID 14770309, 14770310.
- homoserine [cytosol] + Na+ [extracellular] + phenylalanine [extracellular] → homoserine [extracellular] + Na+ [cytosol] + phenylalanine [cytosol]. MAR05690, encoded by SLC7A6. PMID 14770309, 14770310.
- homoserine [extracellular] + Na+ [extracellular] + valine [cytosol] → homoserine [cytosol] + Na+ [cytosol] + valine [extracellular]. MAR05809, encoded by SLC7A6. PMID 14770309, 14770310.
- homoserine [cytosol] + Na+ [extracellular] + tyrosine [extracellular] → homoserine [extracellular] + Na+ [cytosol] + tyrosine [cytosol]. MAR05705, encoded by SLC7A6. PMID 14770309, 14770310.
- homoserine [extracellular] + Na+ [extracellular] + threonine [cytosol] → homoserine [cytosol] + Na+ [cytosol] + threonine [extracellular]. MAR05810, encoded by SLC7A6. PMID 14770309, 14770310.
- homoserine [cytosol] + leucine [extracellular] + Na+ [extracellular] → homoserine [extracellular] + leucine [cytosol] + Na+ [cytosol]. MAR05735, encoded by SLC7A6. PMID 14770309, 14770310.
- homoserine [extracellular] + isoleucine [cytosol] + Na+ [extracellular] → homoserine [cytosol] + isoleucine [extracellular] + Na+ [cytosol]. MAR05811, encoded by SLC7A6. PMID 14770309, 14770310.
- homoserine [cytosol] + Na+ [extracellular] + proline [extracellular] → homoserine [extracellular] + Na+ [cytosol] + proline [cytosol]. MAR05750, encoded by SLC7A6. PMID 14770309, 14770310.
- homoserine [extracellular] + lysine [cytosol] + Na+ [extracellular] → homoserine [cytosol] + lysine [extracellular] + Na+ [cytosol]. MAR05897, encoded by SLC7A6. PMID 14770309, 14770310.
- homoserine [cytosol] + Na+ [extracellular] + valine [extracellular] → homoserine [extracellular] + Na+ [cytosol] + valine [cytosol]. MAR05780, encoded by SLC7A6. PMID 14770309, 14770310.
- homoserine [extracellular] + Na+ [extracellular] + ornithine [cytosol] → homoserine [cytosol] + Na+ [cytosol] + ornithine [extracellular]. MAR05899, encoded by SLC7A6. PMID 14770309, 14770310.
- homoserine [cytosol] + Na+ [extracellular] + threonine [extracellular] → homoserine [extracellular] + Na+ [cytosol] + threonine [cytosol]. MAR05795, encoded by SLC7A6. PMID 14770309, 14770310.
- homoserine [extracellular] + Na+ [extracellular] → homoserine [cytosol] + Na+ [cytosol]. MAR06379, encoded by SLC7A2 or SLC7A1 or SLC7A3. PMID 12845534, 10823827, 11452978, 15632147. Closed in the default model.
- homoserine [cytosol] + isoleucine [extracellular] + Na+ [extracellular] → homoserine [extracellular] + isoleucine [cytosol] + Na+ [cytosol]. MAR05826, encoded by SLC7A6. PMID 14770309, 14770310.
- H+ [cytosol] + homoserine [extracellular] + Na+ [extracellular] → H+ [extracellular] + homoserine [cytosol] + Na+ [cytosol]. MAR06383, encoded by SLC7A2 or SLC7A1 or SLC7A3. PMID 12845534. Closed in the default model.
- homoserine [cytosol] + lysine [extracellular] → homoserine [extracellular] + lysine [cytosol]. MAR05921, encoded by SLC7A9 and SLC7A6 and SLC3A1. PMID 14770309, 14770310. Closed in the default model.
- lysine [cytosol] + Na+ [extracellular] + proline [extracellular] → lysine [extracellular] + Na+ [cytosol] + proline [cytosol]. MAR05877, encoded by SLC7A6. PMID 14770309, 14770310.
- leucine [cytosol] + lysine [extracellular] → leucine [extracellular] + lysine [cytosol]. MAR05916, encoded by SLC7A9 and SLC7A6 and SLC3A1. PMID 14770309, 14770310. Closed in the default model.
- isoleucine [cytosol] + leucine [extracellular] ⇌ isoleucine [extracellular] + leucine [cytosol]. MAR05562, encoded by SLC7A5. PMID 14770309, 14770310.
- isoleucine [cytosol] + serine [extracellular] ⇌ isoleucine [extracellular] + serine [cytosol]. MAR05511, encoded by SLC7A5. PMID 14770309, 14770310.
- isoleucine [cytosol] + methionine [extracellular] ⇌ isoleucine [extracellular] + methionine [cytosol]. MAR05522, encoded by SLC7A5. PMID 14770309, 14770310.
- isoleucine [cytosol] + tyrosine [extracellular] ⇌ isoleucine [extracellular] + tyrosine [cytosol]. MAR05549, encoded by SLC7A5. PMID 14770309, 14770310.
- isoleucine [cytosol] + proline [extracellular] ⇌ isoleucine [extracellular] + proline [cytosol]. MAR05567, encoded by SLC7A5. PMID 14770309, 14770310.
- isoleucine [cytosol] + valine [extracellular] ⇌ isoleucine [extracellular] + valine [cytosol]. MAR05574, encoded by SLC7A5. PMID 14770309, 14770310.
- isoleucine [cytosol] + threonine [extracellular] ⇌ isoleucine [extracellular] + threonine [cytosol]. MAR05576, encoded by SLC7A5. PMID 14770309, 14770310.
- isoleucine [extracellular] + Na+ [extracellular] + serine [cytosol] → isoleucine [cytosol] + Na+ [cytosol] + serine [extracellular]. MAR05815, encoded by SLC7A6. PMID 14770309, 14770310.
- isoleucine [cytosol] + tryptophan [extracellular] → isoleucine [extracellular] + tryptophan [cytosol]. MAR05532, encoded by SLC7A5 or ABCA1. PMID 14770309, 14770310. Closed in the default model.
- isoleucine [extracellular] + methionine [cytosol] + Na+ [extracellular] → isoleucine [cytosol] + methionine [extracellular] + Na+ [cytosol]. MAR05816, encoded by SLC7A6. PMID 14770309, 14770310.
- isoleucine [cytosol] + phenylalanine [extracellular] → isoleucine [extracellular] + phenylalanine [cytosol]. MAR05541, encoded by SLC7A5 or ABCA1. PMID 14770309, 14770310. Closed in the default model.
- isoleucine [extracellular] + Na+ [extracellular] + tryptophan [cytosol] → isoleucine [cytosol] + Na+ [cytosol] + tryptophan [extracellular]. MAR05817, encoded by SLC7A6. PMID 14770309, 14770310.
- isoleucine [cytosol] + Na+ [extracellular] + serine [extracellular] → isoleucine [extracellular] + Na+ [cytosol] + serine [cytosol]. MAR05646, encoded by SLC7A6 or SLC7A5. PMID 14770309, 14770310.
- isoleucine [extracellular] + Na+ [extracellular] + phenylalanine [cytosol] → isoleucine [cytosol] + Na+ [cytosol] + phenylalanine [extracellular]. MAR05818, encoded by SLC7A6. PMID 14770309, 14770310.
- isoleucine [cytosol] + methionine [extracellular] + Na+ [extracellular] → isoleucine [extracellular] + methionine [cytosol] + Na+ [cytosol]. MAR05661, encoded by SLC7A6 or SLC7A5. PMID 14770309, 14770310.
- isoleucine [extracellular] + Na+ [extracellular] + tyrosine [cytosol] → isoleucine [cytosol] + Na+ [cytosol] + tyrosine [extracellular]. MAR05819, encoded by SLC7A6. PMID 14770309, 14770310.
- isoleucine [cytosol] + Na+ [extracellular] + tryptophan [extracellular] → isoleucine [extracellular] + Na+ [cytosol] + tryptophan [cytosol]. MAR05676, encoded by SLC7A6 or SLC7A5. PMID 14770309, 14770310.
- isoleucine [extracellular] + leucine [cytosol] + Na+ [extracellular] → isoleucine [cytosol] + leucine [extracellular] + Na+ [cytosol]. MAR05821, encoded by SLC7A6. PMID 14770309, 14770310.
- isoleucine [cytosol] + Na+ [extracellular] + phenylalanine [extracellular] → isoleucine [extracellular] + Na+ [cytosol] + phenylalanine [cytosol]. MAR05691, encoded by SLC7A6. PMID 14770309, 14770310.
- isoleucine [extracellular] + Na+ [extracellular] + proline [cytosol] → isoleucine [cytosol] + Na+ [cytosol] + proline [extracellular]. MAR05822, encoded by SLC7A6. PMID 14770309, 14770310.
- isoleucine [cytosol] + Na+ [extracellular] + tyrosine [extracellular] → isoleucine [extracellular] + Na+ [cytosol] + tyrosine [cytosol]. MAR05706, encoded by SLC7A6. PMID 14770309, 14770310.